D-Glutamine and D-glutamate metabolism in Desulfovibrio piger
Subsystem of 901.0 (lanl/friendlyNets), a genome-scale metabolic model of Desulfovibrio piger. It holds 3 reactions and 3 genes.
The model file names no subsystems; reactions are grouped by the subsystem or pathway that their identifiers have in BiGG, VMH, KEGG or MetaCyc, so a group may be only a fragment of its pathway.

reaction | equation | compartment | EC | gene rule | PMID
rxn02286_c0: UDP-N-acetylmuramate:L-alanine ligase (ADP-forming) | UDP-MurNAc + ATP + L-Alanine => UDP-N-acetylmuramoyl-L-alanine + ADP + Phosphate + H+ | cytosol | 6.3.2.8 | SFV72769.1 | -
rxn02008_c0: UDP-N-acetylmuramoyl-L-alanine:D-glutamate ligase(ADP-forming) | D-Glutamate + ATP + UDP-N-acetylmuramoyl-L-alanine => ADP + Phosphate + H+ + UDP-N-acetylmuramoyl-L-alanyl-D-glutamate | cytosol | 6.3.2.9 | SFV72772.1 | -
rxn00193_c0: glutamate racemase | L-Glutamate <=> D-Glutamate | cytosol | 5.1.1.3 | SFV73785.1 | -